One subsystem of AGORA2 Escherichia coli EC4439, a genome-scale metabolic model of Escherichia coli EC4439, version 2.01: 132 reactions and 13 genes.

reaction | equation | compartment | EC | gene rule | PMID
10-methyl-trans-undec-2-enoyl-ACPNAD+ oxidoreductase (A-specific) | 10-methyl-trans-undec-2-enoyl-ACP + proton + Nicotinamide adenine dinucleotide - reduced => 10-methyl-undecanoyl-ACP + Nicotinamide adenine dinucleotide | cytosol | 1.3.1.9 | ECEC4439_RS17055 | -
10-methyl-undecanoyl-ACPmalonyl-[acyl-carrier-protein] C-acyltransferase (decarboxylating) | 10-methyl-undecanoyl-ACP + proton + Malonyl-[acyl-carrier protein] => 12-methyl-3-oxo-tridecanoyl-ACP + acyl carrier protein + Carbon dioxide | cytosol | 2.3.1.41 | ECEC4439_RS18820 and (ECEC4439_RS18800 or ECEC4439_RS19575) | -
12-methyl-3-oxo-tridecanoyl-ACPNADP+ oxidoreductase | 12-methyl-3-oxo-tridecanoyl-ACP + proton + Nicotinamide adenine dinucleotide phosphate - reduced <=> 12-methyl-3-hydroxy-tridecanoyl-ACP + Nicotinamide adenine dinucleotide phosphate | cytosol | 1.1.1.100 | ECEC4439_RS19595 or ECEC4439_RS18810 | -
Fatty-acyl-ACP synthase (n-C14:0ACP), reversed | acyl carrier protein + Carbon dioxide + Water + Myristoyl-ACP (n-C14:0ACP) + 2 Nicotinamide adenine dinucleotide phosphate => Dodecanoyl-ACP (n-C12:0ACP) + 3 proton + Malonyl-[acyl-carrier protein] + 2 Nicotinamide adenine dinucleotide phosphate - reduced | cytosol | - | - | -
3-oxoacyl-[acyl-carrier-protein] synthase (n-C14:0) | Dodecanoyl-ACP (n-C12:0ACP) + proton + Malonyl-[acyl-carrier protein] => 3-Oxotetradecanoyl-[acyl-carrier protein] + acyl carrier protein + Carbon dioxide | cytosol | 2.3.1.41 | ((ECEC4439_RS18800 or ECEC4439_RS19575) and ECEC4439_RS18820) or ECEC4439_RS11330 | -
3-oxoacyl-[acyl-carrier-protein] reductase (n-C14:0) | 3-Oxotetradecanoyl-[acyl-carrier protein] + proton + Nicotinamide adenine dinucleotide phosphate - reduced <=> (R)-3-Hydroxytetradecanoyl-[acyl-carrier protein] + Nicotinamide adenine dinucleotide phosphate | cytosol | 1.1.1.100 | ECEC4439_RS18810 or ECEC4439_RS19595 | -
3-hydroxyacyl-[acyl-carrier-protein] dehydratase (n-C14:0) | (R)-3-Hydroxytetradecanoyl-[acyl-carrier protein] => Water + trans-Tetradec-2-enoyl-[acyl-carrier protein] | cytosol | 4.2.1.59 | - | -
enoyl-[acyl-carrier-protein] reductase (NADH) (n-C14:0) | proton + Nicotinamide adenine dinucleotide - reduced + trans-Tetradec-2-enoyl-[acyl-carrier protein] => Myristoyl-ACP (n-C14:0ACP) + Nicotinamide adenine dinucleotide | cytosol | 1.3.1.9 | ECEC4439_RS17055 | -
3-oxoacyl-[acyl-carrier-protein] synthase (n-C16:0) | proton + Malonyl-[acyl-carrier protein] + Myristoyl-ACP (n-C14:0ACP) => 3-Oxohexadecanoyl-[acyl-carrier protein] + acyl carrier protein + Carbon dioxide | cytosol | 2.3.1.41 | ((ECEC4439_RS18800 or ECEC4439_RS19575) and ECEC4439_RS18820) or ECEC4439_RS11330 | -
3-oxoacyl-[acyl-carrier-protein] reductase (n-C16:0) | 3-Oxohexadecanoyl-[acyl-carrier protein] + proton + Nicotinamide adenine dinucleotide phosphate - reduced <=> R-3-hydroxypalmitoyl-[acyl-carrier protein] + Nicotinamide adenine dinucleotide phosphate | cytosol | 1.1.1.100 | ECEC4439_RS18810 or ECEC4439_RS19595 | -
3-hydroxyacyl-[acyl-carrier-protein] dehydratase (n-C16:0) | R-3-hydroxypalmitoyl-[acyl-carrier protein] => Water + trans-Hexadec-2-enoyl-[acyl-carrier protein] | cytosol | 4.2.1.59 | - | -
enoyl-[acyl-carrier-protein] reductase (NADH) (n-C16:0) | proton + Nicotinamide adenine dinucleotide - reduced + trans-Hexadec-2-enoyl-[acyl-carrier protein] => Nicotinamide adenine dinucleotide + Palmitoyl-ACP (n-C16:0ACP) | cytosol | 1.3.1.9 | ECEC4439_RS17055 | -
3-oxoacyl-[acyl-carrier-protein] synthase (n-C18:0) | proton + Malonyl-[acyl-carrier protein] + Palmitoyl-ACP (n-C16:0ACP) => 3-Oxooctadecanoyl-[acyl-carrier protein] + acyl carrier protein + Carbon dioxide | cytosol | 2.3.1.41 | ECEC4439_RS18820 and (ECEC4439_RS19575 or ECEC4439_RS18800) | -
3-oxoacyl-[acyl-carrier-protein] reductase (n-C18:0) | 3-Oxooctadecanoyl-[acyl-carrier protein] + proton + Nicotinamide adenine dinucleotide phosphate - reduced <=> (R)-3-Hydroxyoctadecanoyl-[acyl-carrier protein] + Nicotinamide adenine dinucleotide phosphate | cytosol | 1.1.1.100 | ECEC4439_RS18810 or ECEC4439_RS19595 | -
3-hydroxyacyl-[acyl-carrier-protein] dehydratase (n-C18:0) | (R)-3-Hydroxyoctadecanoyl-[acyl-carrier protein] => Water + trans-octadec-2-enoyl-[acyl-carrier protein] | cytosol | 4.2.1.59 | - | -
enoyl-[acyl-carrier-protein] reductase (NADH) (n-C18:0) | proton + Nicotinamide adenine dinucleotide - reduced + trans-octadec-2-enoyl-[acyl-carrier protein] => Nicotinamide adenine dinucleotide + Octadecanoyl-ACP (n-C18:0ACP) | cytosol | 1.3.1.9 | ECEC4439_RS17055 | -
3-oxoacyl-[acyl-carrier-protein] synthase (n-C10:0) | proton + Malonyl-[acyl-carrier protein] + Octanoyl-ACP (n-C8:0ACP) => 3-Oxodecanoyl-[acyl-carrier protein] + acyl carrier protein + Carbon dioxide | cytosol | 2.3.1.41 | (ECEC4439_RS18820 and (ECEC4439_RS19575 or ECEC4439_RS18800)) or ECEC4439_RS11330 | -
3-oxoacyl-[acyl-carrier-protein] reductase (n-C10:0) | 3-Oxodecanoyl-[acyl-carrier protein] + proton + Nicotinamide adenine dinucleotide phosphate - reduced <=> (R)-3-Hydroxydecanoyl-[acyl-carrier protein] + Nicotinamide adenine dinucleotide phosphate | cytosol | 1.1.1.100 | ECEC4439_RS18810 or ECEC4439_RS19595 | -
3-hydroxyacyl-[acyl-carrier-protein] dehydratase (n-C10:0) | (R)-3-Hydroxydecanoyl-[acyl-carrier protein] => Water + trans-Dec-2-enoyl-[acyl-carrier protein] | cytosol | 4.2.1.59 | - | -
enoyl-[acyl-carrier-protein] reductase (NADH) (n-C10:0) | proton + Nicotinamide adenine dinucleotide - reduced + trans-Dec-2-enoyl-[acyl-carrier protein] => Decanoyl-ACP (n-C10:0ACP) + Nicotinamide adenine dinucleotide | cytosol | 1.3.1.9 | ECEC4439_RS17055 | -
3-oxoacyl-[acyl-carrier-protein] synthase (n-C12:0) | Decanoyl-ACP (n-C10:0ACP) + proton + Malonyl-[acyl-carrier protein] => 3-Oxododecanoyl-[acyl-carrier protein] + acyl carrier protein + Carbon dioxide | cytosol | 2.3.1.41 | (ECEC4439_RS18820 and (ECEC4439_RS18800 or ECEC4439_RS19575)) or ECEC4439_RS11330 | -
3-oxoacyl-[acyl-carrier-protein] reductase (n-C12:0) | 3-Oxododecanoyl-[acyl-carrier protein] + proton + Nicotinamide adenine dinucleotide phosphate - reduced <=> (R)-3-Hydroxydodecanoyl-[acyl-carrier protein] + Nicotinamide adenine dinucleotide phosphate | cytosol | 1.1.1.100 | ECEC4439_RS18810 or ECEC4439_RS19595 | -
3-hydroxyacyl-[acyl-carrier-protein] dehydratase (n-C12:0) | (R)-3-Hydroxydodecanoyl-[acyl-carrier protein] => Water + trans-Dodec-2-enoyl-[acyl-carrier protein] | cytosol | 4.2.1.59 | - | -
enoyl-[acyl-carrier-protein] reductase (NADH) (n-C12:0) | proton + Nicotinamide adenine dinucleotide - reduced + trans-Dodec-2-enoyl-[acyl-carrier protein] => Dodecanoyl-ACP (n-C12:0ACP) + Nicotinamide adenine dinucleotide | cytosol | 1.3.1.9 | ECEC4439_RS17055 | -
10-methyl-dodecanoyl-ACPmalonyl-[acyl-carrier-protein] C-acyltransferase (decarboxylating) | 10-methyl-dodecanoyl-ACP + proton + Malonyl-[acyl-carrier protein] => 12-methyl-3-oxo-tetra-decanoyl-ACP + acyl carrier protein + Carbon dioxide | cytosol | 2.3.1.41 | ECEC4439_RS18820 and (ECEC4439_RS18800 or ECEC4439_RS19575) | -
12-methyl-3-oxo-tetra-decanoyl-ACPNADP+ oxidoreductase | 12-methyl-3-oxo-tetra-decanoyl-ACP + proton + Nicotinamide adenine dinucleotide phosphate - reduced <=> 12-methyl-3-hydroxy-tetra-decanoyl-ACP + Nicotinamide adenine dinucleotide phosphate | cytosol | 1.1.1.100 | ECEC4439_RS19595 or ECEC4439_RS18810 | -
12-methyl-3-hydroxy-tetra-decanoyl-ACP hydro-lyase | 12-methyl-3-hydroxy-tetra-decanoyl-ACP => 12-methyl-trans-tetra-dec-2-enoyl-ACP + Water | cytosol | 4.2.1.59 | - | -
12-methyl-trans-tetra-dec-2-enoyl-ACPNAD+ oxidoreductase (A-specific) | 12-methyl-trans-tetra-dec-2-enoyl-ACP + proton + Nicotinamide adenine dinucleotide - reduced => 12-methyl-tetra-decanoyl-ACP + Nicotinamide adenine dinucleotide | cytosol | 1.3.1.9 | ECEC4439_RS17055 | -
12-methyl-tetra-decanoyl-ACPmalonyl-[acyl-carrier-protein] C-acyltransferase (decarboxylating) | 12-methyl-tetra-decanoyl-ACP + proton + Malonyl-[acyl-carrier protein] => 14-methyl-3-oxo-hexa-decanoyl-ACP + acyl carrier protein + Carbon dioxide | cytosol | 2.3.1.41 | (ECEC4439_RS19575 or ECEC4439_RS18800) and ECEC4439_RS18820 | -
14-methyl-3-oxo-hexa-decanoyl-ACPNADP+ oxidoreductase | 14-methyl-3-oxo-hexa-decanoyl-ACP + proton + Nicotinamide adenine dinucleotide phosphate - reduced <=> 14-methyl-3-hydroxy-hexa-decanoyl-ACP + Nicotinamide adenine dinucleotide phosphate | cytosol | 1.1.1.100 | ECEC4439_RS19595 or ECEC4439_RS18810 | -
14-methyl-3-hydroxy-hexa-decanoyl-ACP hydro-lyase | 14-methyl-3-hydroxy-hexa-decanoyl-ACP => 14-methyl-trans-hexa-dec-2-enoyl-ACP + Water | cytosol | 4.2.1.59 | - | -
14-methyl-trans-hexa-dec-2-enoyl-ACPNAD+ oxidoreductase (A-specific) | 14-methyl-trans-hexa-dec-2-enoyl-ACP + proton + Nicotinamide adenine dinucleotide - reduced => 14-methyl-hexa-decanoyl-ACP + Nicotinamide adenine dinucleotide | cytosol | 1.3.1.9 | ECEC4439_RS17055 | -
11-methyl-dodecanoyl-ACPmalonyl-[acyl-carrier-protein] C-acyltransferase (decarboxylating) | 11-methyl-dodecanoyl-ACP + proton + Malonyl-[acyl-carrier protein] => 13-methyl-3-oxo-tetra-decanoyl-ACP + acyl carrier protein + Carbon dioxide | cytosol | 2.3.1.41 | ECEC4439_RS18820 and (ECEC4439_RS18800 or ECEC4439_RS19575) | -
13-methyl-3-oxo-tetra-decanoyl-ACPNADP+ oxidoreductase | 13-methyl-3-oxo-tetra-decanoyl-ACP + proton + Nicotinamide adenine dinucleotide phosphate - reduced <=> 13-methyl-3-hydroxy-tetra-decanoyl-ACP + Nicotinamide adenine dinucleotide phosphate | cytosol | 1.1.1.100 | ECEC4439_RS18810 or ECEC4439_RS19595 | -
13-methyl-3-hydroxy-tetra-decanoyl-ACP hydro-lyase | 13-methyl-3-hydroxy-tetra-decanoyl-ACP => 13-methyl-trans-tetra-dec-2-enoyl-ACP + Water | cytosol | 4.2.1.59 | - | -
13-methyl-trans-tetra-dec-2-enoyl-ACPNAD+ oxidoreductase (A-specific) | 13-methyl-trans-tetra-dec-2-enoyl-ACP + proton + Nicotinamide adenine dinucleotide - reduced => 13-methyl-tetra-decanoyl-ACP + Nicotinamide adenine dinucleotide | cytosol | 1.3.1.9 | ECEC4439_RS17055 | -
13-methyl-tetra-decanoyl-ACPmalonyl-[acyl-carrier-protein] C-acyltransferase (decarboxylating) | 13-methyl-tetra-decanoyl-ACP + proton + Malonyl-[acyl-carrier protein] => 15-methyl-3-oxo-hexa-decanoyl-ACP + acyl carrier protein + Carbon dioxide | cytosol | 2.3.1.41 | (ECEC4439_RS18800 or ECEC4439_RS19575) and ECEC4439_RS18820 | -
15-methyl-3-oxo-hexa-decanoyl-ACPNADP+ oxidoreductase | 15-methyl-3-oxo-hexa-decanoyl-ACP + proton + Nicotinamide adenine dinucleotide phosphate - reduced <=> 15-methyl-3-hydroxy-hexa-decanoyl-ACP + Nicotinamide adenine dinucleotide phosphate | cytosol | 1.1.1.100 | ECEC4439_RS19595 or ECEC4439_RS18810 | -
15-methyl-3-hydroxy-hexa-decanoyl-ACP hydro-lyase | 15-methyl-3-hydroxy-hexa-decanoyl-ACP => 15-methyl-trans-hexa-dec-2-enoyl-ACP + Water | cytosol | 4.2.1.59 | - | -
15-methyl-trans-hexa-dec-2-enoyl-ACPNAD+ oxidoreductase (A-specific) | 15-methyl-trans-hexa-dec-2-enoyl-ACP + proton + Nicotinamide adenine dinucleotide - reduced => 15-methyl-hexa-decanoyl-ACP + Nicotinamide adenine dinucleotide | cytosol | 1.3.1.9 | ECEC4439_RS17055 | -
12-methyl-tridecanoyl-ACPmalonyl-[acyl-carrier-protein] C-acyltransferase (decarboxylating) | 12-methyl-tridecanoyl-ACP + proton + Malonyl-[acyl-carrier protein] => 14-methyl-3-oxo-pentadecanoyl-ACP + acyl carrier protein + Carbon dioxide | cytosol | 2.3.1.41 | ECEC4439_RS18820 and (ECEC4439_RS18800 or ECEC4439_RS19575) | -
14-methyl-3-oxo-pentadecanoyl-ACPNADP+ oxidoreductase | 14-methyl-3-oxo-pentadecanoyl-ACP + proton + Nicotinamide adenine dinucleotide phosphate - reduced <=> 14-methyl-3-hydroxy-pentadecanoyl-ACP + Nicotinamide adenine dinucleotide phosphate | cytosol | 1.1.1.100 | ECEC4439_RS19595 or ECEC4439_RS18810 | -
2-methylpropionyl-ACPmalonyl-[acyl-carrier-protein] C-acyltransferase (decarboxylating) | 2-methylpropionyl-ACP,isobutyryl-ACP + proton + Malonyl-[acyl-carrier protein] => 4-methyl-3-oxo-pentanoyl-ACP + acyl carrier protein + Carbon dioxide | cytosol | 2.3.1.41 | (ECEC4439_RS18800 or ECEC4439_RS19575) and ECEC4439_RS18820 | -
4-methyl-3-oxo-pentanoyl-ACPNADP+ oxidoreductase | 4-methyl-3-oxo-pentanoyl-ACP + proton + Nicotinamide adenine dinucleotide phosphate - reduced <=> 4-methyl-3-hydroxy-pentanoyl-ACP + Nicotinamide adenine dinucleotide phosphate | cytosol | 1.1.1.100 | ECEC4439_RS18810 or ECEC4439_RS19595 | -
3-methylbutanoyl-ACPmalonyl-[acyl-carrier-protein] C-acyltransferase (decarboxylating) | 3-methylbutanoyl-ACP,isovaleryl-ACP + proton + Malonyl-[acyl-carrier protein] => 5-methyl-3-oxo-hexanoyl-ACP + acyl carrier protein + Carbon dioxide | cytosol | 2.3.1.41 | (ECEC4439_RS19575 or ECEC4439_RS18800) and ECEC4439_RS18820 | -
5-methyl-3-oxo-hexanoyl-ACPNADP+ oxidoreductase | 5-methyl-3-oxo-hexanoyl-ACP + proton + Nicotinamide adenine dinucleotide phosphate - reduced <=> 5-methyl-3-hydroxy-hexanoyl-ACP + Nicotinamide adenine dinucleotide phosphate | cytosol | 1.1.1.100 | ECEC4439_RS19595 or ECEC4439_RS18810 | -
5-methyl-3-hydroxy-hexanoyl-ACP hydro-lyase | 5-methyl-3-hydroxy-hexanoyl-ACP => 5-methyl-trans-hex-2-enoyl-ACP + Water | cytosol | 4.2.1.59 | - | -
5-methyl-trans-hex-2-enoyl-ACPNAD+ oxidoreductase (A-specific) | 5-methyl-trans-hex-2-enoyl-ACP + proton + Nicotinamide adenine dinucleotide - reduced => 5-methyl-hexanoyl-ACP + Nicotinamide adenine dinucleotide | cytosol | 1.3.1.9 | ECEC4439_RS17055 | -
5-methyl-hexanoyl-ACPmalonyl-[acyl-carrier-protein] C-acyltransferase (decarboxylating) | 5-methyl-hexanoyl-ACP + proton + Malonyl-[acyl-carrier protein] => 7-methyl-3-oxo-octanoyl-ACP + acyl carrier protein + Carbon dioxide | cytosol | 2.3.1.41 | (ECEC4439_RS19575 or ECEC4439_RS18800) and ECEC4439_RS18820 | -
7-methyl-3-oxo-octanoyl-ACPNADP+ oxidoreductase | 7-methyl-3-oxo-octanoyl-ACP + proton + Nicotinamide adenine dinucleotide phosphate - reduced <=> 7-methyl-3-hydroxy-octanoyl-ACP + Nicotinamide adenine dinucleotide phosphate | cytosol | 1.1.1.100 | ECEC4439_RS18810 or ECEC4439_RS19595 | -
7-methyl-3-hydroxy-octanoyl-ACP hydro-lyase | 7-methyl-3-hydroxy-octanoyl-ACP => 7-methyl-trans-oct-2-enoyl-ACP + Water | cytosol | 4.2.1.59 | - | -
7-methyl-trans-oct-2-enoyl-ACPNAD+ oxidoreductase (A-specific) | 7-methyl-trans-oct-2-enoyl-ACP + proton + Nicotinamide adenine dinucleotide - reduced => 7-methyl-octanoyl-ACP + Nicotinamide adenine dinucleotide | cytosol | 1.3.1.9 | ECEC4439_RS17055 | -
7-methyl-octanoyl-ACPmalonyl-[acyl-carrier-protein] C-acyltransferase (decarboxylating) | 7-methyl-octanoyl-ACP + proton + Malonyl-[acyl-carrier protein] => 9-methyl-3-oxo-decanoyl-ACP + acyl carrier protein + Carbon dioxide | cytosol | 2.3.1.41 | (ECEC4439_RS18800 or ECEC4439_RS19575) and ECEC4439_RS18820 | -
9-methyl-3-oxo-decanoyl-ACPNADP+ oxidoreductase | 9-methyl-3-oxo-decanoyl-ACP + proton + Nicotinamide adenine dinucleotide phosphate - reduced <=> 9-methyl-3-hydroxy-decanoyl-ACP + Nicotinamide adenine dinucleotide phosphate | cytosol | 1.1.1.100 | ECEC4439_RS19595 or ECEC4439_RS18810 | -
9-methyl-3-hydroxy-decanoyl-ACP hydro-lyase | 9-methyl-3-hydroxy-decanoyl-ACP => 9-methyl-trans-dec-2-enoyl-ACP + Water | cytosol | 4.2.1.59 | - | -
9-methyl-trans-dec-2-enoyl-ACPNAD+ oxidoreductase (A-specific) | 9-methyl-trans-dec-2-enoyl-ACP + proton + Nicotinamide adenine dinucleotide - reduced => 9-methyl-decanoyl-ACP + Nicotinamide adenine dinucleotide | cytosol | 1.3.1.9 | ECEC4439_RS17055 | -
9-methyl-decanoyl-ACPmalonyl-[acyl-carrier-protein] C-acyltransferase (decarboxylating) | 9-methyl-decanoyl-ACP + proton + Malonyl-[acyl-carrier protein] => 11-methyl-3-oxo-dodecanoyl-ACP + acyl carrier protein + Carbon dioxide | cytosol | 2.3.1.41 | ECEC4439_RS18820 and (ECEC4439_RS19575 or ECEC4439_RS18800) | -
11-methyl-3-oxo-dodecanoyl-ACPNADP+ oxidoreductase | 11-methyl-3-oxo-dodecanoyl-ACP + proton + Nicotinamide adenine dinucleotide phosphate - reduced <=> 11-methyl-3-hydroxy-dodecanoyl-ACP + Nicotinamide adenine dinucleotide phosphate | cytosol | 1.1.1.100 | ECEC4439_RS19595 or ECEC4439_RS18810 | -
11-methyl-3-hydroxy-dodecanoyl-ACP hydro-lyase | 11-methyl-3-hydroxy-dodecanoyl-ACP => 11-methyl-trans-dodec-2-enoyl-ACP + Water | cytosol | 4.2.1.59 | - | -
11-methyl-trans-dodec-2-enoyl-ACPNAD+ oxidoreductase (A-specific) | 11-methyl-trans-dodec-2-enoyl-ACP + proton + Nicotinamide adenine dinucleotide - reduced => 11-methyl-dodecanoyl-ACP + Nicotinamide adenine dinucleotide | cytosol | 1.3.1.9 | ECEC4439_RS17055 | -
4-methyl-3-oxo-hexanoyl-ACPmalonyl-[acyl-carrier-protein] C-acyltransferase (decarboxylating) | 2-methylbutanoyl-ACP,2-methylbutyryl-ACP + proton + Malonyl-[acyl-carrier protein] => 4-methyl-3-oxo-hexanoyl-ACP + acyl carrier protein + Carbon dioxide | cytosol | 2.3.1.41 | ECEC4439_RS18820 and (ECEC4439_RS18800 or ECEC4439_RS19575) | -
4-methyl-3-oxo-hexanoyl-ACPNADP+ oxidoreductase | 4-methyl-3-oxo-hexanoyl-ACP + proton + Nicotinamide adenine dinucleotide phosphate - reduced <=> 4-methyl-3-hydroxy-hexanoyl-ACP + Nicotinamide adenine dinucleotide phosphate | cytosol | 1.1.1.100 | ECEC4439_RS18810 or ECEC4439_RS19595 | -
4-methyl-3-hydroxy-hexanoyl-ACP hydro-lyase | 4-methyl-3-hydroxy-hexanoyl-ACP => 4-methyl-trans-hex-2-enoyl-ACP + Water | cytosol | 4.2.1.59 | - | -
4-methyl-trans-hex-2-enoyl-ACPNAD+ oxidoreductase (A-specific) | 4-methyl-trans-hex-2-enoyl-ACP + proton + Nicotinamide adenine dinucleotide - reduced => 4-methyl-hexanoyl-ACP + Nicotinamide adenine dinucleotide | cytosol | 1.3.1.9 | ECEC4439_RS17055 | -
4-methyl-hexanoyl-ACPmalonyl-[acyl-carrier-protein] C-acyltransferase (decarboxylating) | 4-methyl-hexanoyl-ACP + proton + Malonyl-[acyl-carrier protein] => 6-methyl-3-oxo-octanoyl-ACP + acyl carrier protein + Carbon dioxide | cytosol | 2.3.1.41 | ECEC4439_RS18820 and (ECEC4439_RS18800 or ECEC4439_RS19575) | -
6-methyl-3-oxo-octanoyl-ACPNADP+ oxidoreductase | 6-methyl-3-oxo-octanoyl-ACP + proton + Nicotinamide adenine dinucleotide phosphate - reduced <=> 6-methyl-3-hydroxy-octanoyl-ACP + Nicotinamide adenine dinucleotide phosphate | cytosol | 1.1.1.100 | ECEC4439_RS19595 or ECEC4439_RS18810 | -
6-methyl-3-hydroxy-octanoyl-ACP hydro-lyase | 6-methyl-3-hydroxy-octanoyl-ACP => 6-methyl-trans-oct-2-enoyl-ACP + Water | cytosol | 4.2.1.59 | - | -
6-methyl-trans-oct-2-enoyl-ACPNAD+ oxidoreductase (A-specific) | 6-methyl-trans-oct-2-enoyl-ACP + proton + Nicotinamide adenine dinucleotide - reduced => 6-methyl-octanoyl-ACP + Nicotinamide adenine dinucleotide | cytosol | 1.3.1.9 | ECEC4439_RS17055 | -
6-methyl-octanoyl-ACPmalonyl-[acyl-carrier-protein] C-acyltransferase (decarboxylating) | 6-methyl-octanoyl-ACP + proton + Malonyl-[acyl-carrier protein] => 8-methyl-3-oxo-decanoyl-ACP + acyl carrier protein + Carbon dioxide | cytosol | 2.3.1.41 | ECEC4439_RS18820 and (ECEC4439_RS19575 or ECEC4439_RS18800) | -
8-methyl-3-oxo-decanoyl-ACPNADP+ oxidoreductase | 8-methyl-3-oxo-decanoyl-ACP + proton + Nicotinamide adenine dinucleotide phosphate - reduced <=> 8-methyl-3-hydroxy-decanoyl-ACP + Nicotinamide adenine dinucleotide phosphate | cytosol | 1.1.1.100 | ECEC4439_RS19595 or ECEC4439_RS18810 | -
8-methyl-3-hydroxy-decanoyl-ACP hydro-lyase | 8-methyl-3-hydroxy-decanoyl-ACP => 8-methyl-trans-dec-2-enoyl-ACP + Water | cytosol | 4.2.1.59 | - | -
8-methyl-trans-dec-2-enoyl-ACPNAD+ oxidoreductase (A-specific) | 8-methyl-trans-dec-2-enoyl-ACP + proton + Nicotinamide adenine dinucleotide - reduced => 8-methyl-decanoyl-ACP + Nicotinamide adenine dinucleotide | cytosol | 1.3.1.9 | ECEC4439_RS17055 | -
8-methyl-decanoyl-ACPmalonyl-[acyl-carrier-protein] C-acyltransferase (decarboxylating) | 8-methyl-decanoyl-ACP + proton + Malonyl-[acyl-carrier protein] => 10-methyl-3-oxo-dodecanoyl-ACP + acyl carrier protein + Carbon dioxide | cytosol | 2.3.1.41 | ECEC4439_RS18820 and (ECEC4439_RS19575 or ECEC4439_RS18800) | -
10-methyl-3-oxo-dodecanoyl-ACPNADP+ oxidoreductase | 10-methyl-3-oxo-dodecanoyl-ACP + proton + Nicotinamide adenine dinucleotide phosphate - reduced <=> 10-methyl-3-hydroxy-dodecanoyl-ACP + Nicotinamide adenine dinucleotide phosphate | cytosol | 1.1.1.100 | ECEC4439_RS19595 or ECEC4439_RS18810 | -
10-methyl-3-hydroxy-dodecanoyl-ACP hydro-lyase | 10-methyl-3-hydroxy-dodecanoyl-ACP => 10-methyl-trans-dodec-2-enoyl-ACP + Water | cytosol | 4.2.1.59 | - | -
10-methyl-trans-dodec-2-enoyl-ACPNAD+ oxidoreductase (A-specific) | 10-methyl-trans-dodec-2-enoyl-ACP + proton + Nicotinamide adenine dinucleotide - reduced => 10-methyl-dodecanoyl-ACP + Nicotinamide adenine dinucleotide | cytosol | 1.3.1.9 | ECEC4439_RS17055 | -
4-methyl-pentanoyl-ACPmalonyl-[acyl-carrier-protein] C-acyltransferase (decarboxylating) | 4-methyl-pentanoyl-ACP + proton + Malonyl-[acyl-carrier protein] => 6-methyl-3-oxo-heptanoyl-ACP + acyl carrier protein + Carbon dioxide | cytosol | 2.3.1.41 | (ECEC4439_RS19575 or ECEC4439_RS18800) and ECEC4439_RS18820 | -
6-methyl-3-oxo-heptanoyl-ACPNADP+ oxidoreductase | 6-methyl-3-oxo-heptanoyl-ACP + proton + Nicotinamide adenine dinucleotide phosphate - reduced <=> 6-methyl-3-hydroxy-heptanoyl-ACP + Nicotinamide adenine dinucleotide phosphate | cytosol | 1.1.1.100 | ECEC4439_RS19595 or ECEC4439_RS18810 | -
3-oxoacyl-[acyl-carrier-protein] synthase (n-C6:0) | Butyryl-ACP (n-C4:0ACP) + proton + Malonyl-[acyl-carrier protein] => 3-Oxohexanoyl-[acyl-carrier protein] + acyl carrier protein + Carbon dioxide | cytosol | 2.3.1.41 | (ECEC4439_RS18820 and (ECEC4439_RS18800 or ECEC4439_RS19575)) or ECEC4439_RS11330 | -
3-oxoacyl-[acyl-carrier-protein] reductase (n-C6:0) | 3-Oxohexanoyl-[acyl-carrier protein] + proton + Nicotinamide adenine dinucleotide phosphate - reduced <=> (R)-3-Hydroxyhexanoyl-[acyl-carrier protein] + Nicotinamide adenine dinucleotide phosphate | cytosol | 1.1.1.100 | ECEC4439_RS19595 or ECEC4439_RS18810 | -
3-hydroxyacyl-[acyl-carrier-protein] dehydratase (n-C6:0) | (R)-3-Hydroxyhexanoyl-[acyl-carrier protein] => Water + trans-Hex-2-enoyl-[acyl-carrier protein] | cytosol | 4.2.1.59 | - | -
enoyl-[acyl-carrier-protein] reductase (NADH) (n-C6:0) | proton + Nicotinamide adenine dinucleotide - reduced + trans-Hex-2-enoyl-[acyl-carrier protein] => Hexanoyl-ACP (n-C6:0ACP) + Nicotinamide adenine dinucleotide | cytosol | 1.3.1.9 | ECEC4439_RS17055 | -
3-oxoacyl-[acyl-carrier-protein] synthase (n-C8:0) | proton + Hexanoyl-ACP (n-C6:0ACP) + Malonyl-[acyl-carrier protein] => 3-Oxooctanoyl-[acyl-carrier protein] + acyl carrier protein + Carbon dioxide | cytosol | 2.3.1.41 | ((ECEC4439_RS18800 or ECEC4439_RS19575) and ECEC4439_RS18820) or ECEC4439_RS11330 | -
3-oxoacyl-[acyl-carrier-protein] reductase (n-C8:0) | 3-Oxooctanoyl-[acyl-carrier protein] + proton + Nicotinamide adenine dinucleotide phosphate - reduced <=> (R)-3-Hydroxyoctanoyl-[acyl-carrier protein] + Nicotinamide adenine dinucleotide phosphate | cytosol | 1.1.1.100 | ECEC4439_RS19595 or ECEC4439_RS18810 | -
3-hydroxyacyl-[acyl-carrier-protein] dehydratase (n-C8:0) | (R)-3-Hydroxyoctanoyl-[acyl-carrier protein] => Water + trans-Oct-2-enoyl-[acyl-carrier protein] | cytosol | 4.2.1.59 | - | -
enoyl-[acyl-carrier-protein] reductase (NADH) (n-C8:0) | proton + Nicotinamide adenine dinucleotide - reduced + trans-Oct-2-enoyl-[acyl-carrier protein] => Nicotinamide adenine dinucleotide + Octanoyl-ACP (n-C8:0ACP) | cytosol | 1.3.1.9 | ECEC4439_RS17055 | -
6-methyl-heptanoyl-ACPmalonyl-[acyl-carrier-protein] C-acyltransferase (decarboxylating) | 6-methyl-heptanoyl-ACP + proton + Malonyl-[acyl-carrier protein] => 8-methyl-3-oxo-nonanoyl-ACP + acyl carrier protein + Carbon dioxide | cytosol | 2.3.1.41 | ECEC4439_RS18820 and (ECEC4439_RS19575 or ECEC4439_RS18800) | -
8-methyl-3-oxo-nonanoyl-ACPNADP+ oxidoreductase | 8-methyl-3-oxo-nonanoyl-ACP + proton + Nicotinamide adenine dinucleotide phosphate - reduced <=> 8-methyl-3-hydroxy-nonanoyl-ACP + Nicotinamide adenine dinucleotide phosphate | cytosol | 1.1.1.100 | ECEC4439_RS18810 or ECEC4439_RS19595 | -
8-methyl-nonanoyl-ACPmalonyl-[acyl-carrier-protein] C-acyltransferase (decarboxylating) | 8-methyl-nonanoyl-ACP + proton + Malonyl-[acyl-carrier protein] => 10-methyl-3-oxo-undecanoyl-ACP + acyl carrier protein + Carbon dioxide | cytosol | 2.3.1.41 | (ECEC4439_RS18800 or ECEC4439_RS19575) and ECEC4439_RS18820 | -
10-methyl-3-oxo-undecanoyl-ACPNADP+ oxidoreductase | 10-methyl-3-oxo-undecanoyl-ACP + proton + Nicotinamide adenine dinucleotide phosphate - reduced <=> 10-methyl-3-hydroxy-undecanoyl-ACP + Nicotinamide adenine dinucleotide phosphate | cytosol | 1.1.1.100 | ECEC4439_RS18810 or ECEC4439_RS19595 | -
beta-ketoacyl-ACP synthase | Acetyl-ACP + proton + Malonyl-[acyl-carrier protein] => acyl carrier protein + Acetoacetyl-ACP + Carbon dioxide | cytosol | 2.3.1.41 | (ECEC4439_RS18820 and (ECEC4439_RS19575 or ECEC4439_RS18800)) or ECEC4439_RS11330 | -
3-oxoacyl-[acyl-carrier-protein] reductase (n-C4:0) | Acetoacetyl-ACP + proton + Nicotinamide adenine dinucleotide phosphate - reduced <=> (3R)-3-Hydroxyacyl-[acyl-carrier protein] + Nicotinamide adenine dinucleotide phosphate | cytosol | 1.1.1.100 | ECEC4439_RS19595 or ECEC4439_RS18810 | -
3-hydroxyacyl-[acyl-carrier-protein] dehydratase (n-C4:0) | (3R)-3-Hydroxyacyl-[acyl-carrier protein] => But-2-enoyl-[acyl-carrier protein] + Water | cytosol | 4.2.1.59 | - | -
enoyl-[acyl-carrier-protein] reductase (NADH) (n-C4:0) | But-2-enoyl-[acyl-carrier protein] + proton + Nicotinamide adenine dinucleotide - reduced => Butyryl-ACP (n-C4:0ACP) + Nicotinamide adenine dinucleotide | cytosol | 1.3.1.9 | ECEC4439_RS17055 | -
12-methyl-trans-tridec-2-enoyl-ACPNAD+ oxidoreductase (A-specific) | 12-methyl-trans-tridec-2-enoyl-ACP + proton + Nicotinamide adenine dinucleotide - reduced => 12-methyl-tridecanoyl-ACP + Nicotinamide adenine dinucleotide | cytosol | 1.3.1.9 | ECEC4439_RS17055 | -
14-methyl-trans-pentadec-2-enoyl-ACPNAD+ oxidoreductase (A-specific) | 14-methyl-trans-pentadec-2-enoyl-ACP + proton + Nicotinamide adenine dinucleotide - reduced => 14-methyl-pentadecanoyl-ACP + Nicotinamide adenine dinucleotide | cytosol | 1.3.1.9 | ECEC4439_RS17055 | -
4-methyl-trans-pent-2-enoyl-ACPNAD+ oxidoreductase (A-specific) | 4-methyl-trans-pent-2-enoyl-ACP + proton + Nicotinamide adenine dinucleotide - reduced => 4-methyl-pentanoyl-ACP + Nicotinamide adenine dinucleotide | cytosol | 1.3.1.9 | ECEC4439_RS17055 | -
6-methyl-trans-hept-2-enoyl-ACPNAD+ oxidoreductase (A-specific) | 6-methyl-trans-hept-2-enoyl-ACP + proton + Nicotinamide adenine dinucleotide - reduced => 6-methyl-heptanoyl-ACP + Nicotinamide adenine dinucleotide | cytosol | 1.3.1.9 | ECEC4439_RS17055 | -
8-methyl-trans-non-2-enoyl-ACPNAD+ oxidoreductase (A-specific) | 8-methyl-trans-non-2-enoyl-ACP + proton + Nicotinamide adenine dinucleotide - reduced => 8-methyl-nonanoyl-ACP + Nicotinamide adenine dinucleotide | cytosol | 1.3.1.9 | ECEC4439_RS17055 | -
3-hydroxyacyl-CoA dehydratase (3-hydroxyisobutyryl-CoA) | 2-Methylprop-2-enoyl-CoA + Water => (S)-3-Hydroxyisobutyryl-CoA | cytosol | 4.2.1.17 | ECEC4439_RS03505 or ECEC4439_RS11250 | -
2-Methylprop-2-enoyl-CoA (2-Methylbut-2-enoyl-CoA) | 2-methylcrotonoyl-CoA(4-) + Water <=> (2S,3S)-3-hydroxy-2-methylbutanoyl-CoA(4-) | cytosol | 4.2.1.17 | ECEC4439_RS03505 or ECEC4439_RS11250 | -
3-hydroxyacyl-CoA dehydrogenase (2-Methylacetoacetyl-CoA) | (2S,3S)-3-hydroxy-2-methylbutanoyl-CoA(4-) + Nicotinamide adenine dinucleotide <=> 2-methylacetoacetyl-CoA(4-) + proton + Nicotinamide adenine dinucleotide - reduced | cytosol | 1.1.1.35 | ((ECEC4439_RS03505 or ECEC4439_RS11250) and unknown gene) or (ECEC4439_RS03505 or ECEC4439_RS11250) | -
Fatty-Acid- Coenzyme A Ligase (Tetradecanoate) | ATP + Coenzyme A + tetradecanoate (n-C14:0) => AMP + Diphosphate + Tetradecanoyl-CoA (n-C14:0CoA) | cytosol | 6.2.1.3 | ECEC4439_RS14505 or WP_000954308.1 | -
C160 Fatty Acid Activation | ATP + Coenzyme A + Hexadecanoate (n-C16:0) => AMP + Palmitoyl-CoA (n-C16:0CoA) + Diphosphate | cytosol | 6.2.1.3 | ECEC4439_RS14505 or WP_000954308.1 | -
Fatty-Acid- Coenzyme A Ligase (Hexadecenoate) | ATP + Coenzyme A + Hexadecenoate (n-C16:1) <=> AMP + Hexadecenoyl-CoA (n-C16:1CoA) + Diphosphate | cytosol | - | WP_000954308.1 or ECEC4439_RS14505 | -
C180 Fatty Acid Activation | ATP + Coenzyme A + octadecanoate (n-C18:0) => AMP + Diphosphate + Stearoyl-CoA (n-C18:0CoA) | cytosol | 6.2.1.3 | WP_000954308.1 or ECEC4439_RS14505 | -
C181 Fatty Acid Activation | ATP + Coenzyme A + octadecenoate (n-C18:1) => AMP + Octadecenoyl-CoA (n-C18:1CoA) + Diphosphate | cytosol | 6.2.1.3 | WP_000954308.1 or ECEC4439_RS14505 | -
fatty-acid--CoA ligase (ANTEISO15) | ATP + Coenzyme A + Fatty acid (Anteiso-C15:0) <=> fa4coa,Anteiso-C15:0 CoA Anteisopentadecanoyl-CoA + AMP + Diphosphate | cytosol | 6.2.1.3 | ECEC4439_RS14505 or WP_000954308.1 | -
fatty-acid--CoA ligase (ANTEISO17) | ATP + Coenzyme A + Fatty acid (Anteiso-C17:0) <=> fa12coa,Anteiso-C17:0 CoA Anteisoheptadecanoyl-CoA + AMP + Diphosphate | cytosol | 6.2.1.3 | WP_000954308.1 or ECEC4439_RS14505 | -
fatty-acid--CoA ligase (ISO14) | ATP + Coenzyme A + Fatty acid (Iso-C14:0) <=> AMP + fa1coa,Iso-C14:0 CoA Isotetradecanoyl-CoA + Diphosphate | cytosol | 6.2.1.3 | WP_000954308.1 or ECEC4439_RS14505 | -
fatty-acid--CoA ligase (ISO15) | ATP + Coenzyme A + Fatty acid (Iso-C15:0) <=> AMP + fa3coa,Iso-C15:0 CoA Isopentadecanoyl-CoA + Diphosphate | cytosol | 6.2.1.3 | ECEC4439_RS14505 or WP_000954308.1 | -
fatty-acid--CoA ligase (ISO16) | ATP + Coenzyme A + Fatty acid (iso-C16:0) <=> AMP + fa6coa,Iso-C16:0 CoA Isohexadecanoyl-CoA + Diphosphate | cytosol | 6.2.1.3 | ECEC4439_RS14505 or WP_000954308.1 | -
fatty-acid--CoA ligase (ISO17) | ATP + Coenzyme A + Fatty acid (Iso-C17:0) <=> AMP + fa11coa, Iso-C17:0 CoA Isoheptadecanoyl-CoA + Diphosphate | cytosol | 6.2.1.3 | WP_000954308.1 or ECEC4439_RS14505 | -
3-hydroxyacyl-CoA dehydrogenase (acetoacetyl-CoA) | Acetoacetyl-CoA + proton + Nicotinamide adenine dinucleotide - reduced <=> (S)-3-hydroxybutanoyl-CoA(4-) + Nicotinamide adenine dinucleotide | cytosol | 1.1.1.35 | ((ECEC4439_RS11250 or ECEC4439_RS03505) and unknown gene) or (ECEC4439_RS11250 or ECEC4439_RS03505) | -
3-hydroxyacyl-CoA dehydratase (3-hydroxybutanoyl-CoA) | (S)-3-hydroxybutanoyl-CoA(4-) <=> crotonoyl-CoA(4-) + Water | cytosol | 4.2.1.17 | ECEC4439_RS03505 or ECEC4439_RS11250 | -
3-hydroxyacyl-CoA dehydrogenase (3-oxohexanoyl-CoA) | 3-Oxohexanoyl-CoA + proton + Nicotinamide adenine dinucleotide - reduced <=> (S)-3-Hydroxyhexanoyl-CoA + Nicotinamide adenine dinucleotide | cytosol | 1.1.1.35 | (unknown gene and (ECEC4439_RS11250 or ECEC4439_RS03505)) or (ECEC4439_RS03505 or ECEC4439_RS11250) | -
3-hydroxyacyl-CoA dehydrogenase (3-oxooctanoyl-CoA) | 3-Oxooctanoyl-CoA + proton + Nicotinamide adenine dinucleotide - reduced <=> (S)-3-Hydroxyoctanoyl-CoA + Nicotinamide adenine dinucleotide | cytosol | 1.1.1.35 | (unknown gene and (ECEC4439_RS11250 or ECEC4439_RS03505)) or (ECEC4439_RS11250 or ECEC4439_RS03505) | -
3-hydroxyacyl-CoA dehydratase (3-hydroxyoctanoyl-CoA) | (S)-3-Hydroxyoctanoyl-CoA <=> Water + trans-Oct-2-enoyl-CoA | cytosol | 4.2.1.17 | ECEC4439_RS11250 or ECEC4439_RS03505 | -
3-hydroxyacyl-CoA dehydrogenase (3-oxodecanoyl-CoA) | 3-Oxodecanoyl-CoA + proton + Nicotinamide adenine dinucleotide - reduced <=> (S)-3-Hydroxydecanoyl-CoA + Nicotinamide adenine dinucleotide | cytosol | 1.1.1.35 | (unknown gene and (ECEC4439_RS03505 or ECEC4439_RS11250)) or (ECEC4439_RS03505 or ECEC4439_RS11250) | -
3-hydroxyacyl-CoA dehydratase (3-hydroxydecanoyl-CoA) | (S)-3-Hydroxydecanoyl-CoA <=> trans-Dec-2-enoyl-CoA + Water | cytosol | 4.2.1.17 | ECEC4439_RS03505 or ECEC4439_RS11250 | -
3-hydroxyacyl-CoA dehydrogenase (3-oxododecanoyl-CoA) | 3-Oxododecanoyl-CoA + proton + Nicotinamide adenine dinucleotide - reduced <=> (S)-3-Hydroxydodecanoyl-CoA + Nicotinamide adenine dinucleotide | cytosol | 1.1.1.35 | ((ECEC4439_RS03505 or ECEC4439_RS11250) and unknown gene) or (ECEC4439_RS03505 or ECEC4439_RS11250) | -
3-hydroxyacyl-CoA dehydratase (3-hydroxydodecanoyl-CoA) | (S)-3-Hydroxydodecanoyl-CoA <=> trans-Dodec-2-enoyl-CoA + Water | cytosol | 4.2.1.17 | ECEC4439_RS03505 or ECEC4439_RS11250 | -
3-hydroxyacyl-CoA dehydrogenase (3-oxotetradecanoyl-CoA) | 3-Oxotetradecanoyl-CoA + proton + Nicotinamide adenine dinucleotide - reduced <=> (S)-3-Hydroxytetradecanoyl-CoA + Nicotinamide adenine dinucleotide | cytosol | 1.1.1.35 | (unknown gene and (ECEC4439_RS11250 or ECEC4439_RS03505)) or (ECEC4439_RS03505 or ECEC4439_RS11250) | -
3-hydroxyacyl-CoA dehydratase (3-hydroxytetradecanoyl-CoA) | (S)-3-Hydroxytetradecanoyl-CoA <=> Water + trans-Tetradec-2-enoyl-CoA | cytosol | 4.2.1.17 | ECEC4439_RS11250 or ECEC4439_RS03505 | -
3-hydroxyacyl-CoA dehydrogenase (3-oxohexadecanoyl-CoA) | 3-oxopalmitoyl-CoA(4-) + proton + Nicotinamide adenine dinucleotide - reduced <=> (S)-3-Hydroxyhexadecanoyl-CoA + Nicotinamide adenine dinucleotide | cytosol | 1.1.1.35 | ((ECEC4439_RS11250 or ECEC4439_RS03505) and unknown gene) or (ECEC4439_RS11250 or ECEC4439_RS03505) | -
3-hydroxyacyl-CoA dehydratase (3-hydroxyhexadecanoyl-CoA) | (S)-3-Hydroxyhexadecanoyl-CoA <=> Water + trans-Hexadec-2-enoyl-CoA | cytosol | 4.2.1.17 | ECEC4439_RS11250 or ECEC4439_RS03505 | -
3-hydroxyadipyl-CoA dehydrogenase (NADH) | (3S)-3-Hydroxyadipyl-CoA + Nicotinamide adenine dinucleotide => proton + Nicotinamide adenine dinucleotide - reduced + 3-Oxoadipyl-CoA | cytosol | 1.1.1.35 | ((ECEC4439_RS11250 or ECEC4439_RS03505) and unknown gene) or (ECEC4439_RS11250 or ECEC4439_RS03505) | -
Palmitoyl Coenzyme A Hydrolase | docosanoylcoa + Water <=> Coenzyme A + Behenic acid + proton | cytosol | - | ECEC4439_RS12115 or ECEC4439_RS23475 | -
Palmitoyl Coenzyme A Hydrolase | Water + tetracosanoyl-CoA (n-C24:0CoA) <=> Coenzyme A + proton + lignocerate | cytosol | 3.1.2.2 | ECEC4439_RS23475 or ECEC4439_RS12115 | -
RE3237 | Water + nervonyl coenzyme A <=> Coenzyme A + proton + nervonate | cytosol | - | ECEC4439_RS23475 or ECEC4439_RS12115 | -
RE3238 | 11-cis-eicosenoyl-CoA + Water <=> Eicosenoic acid + Coenzyme A + proton | cytosol | - | ECEC4439_RS23475 or ECEC4439_RS12115 | -
RE3239 | cis-13-docosenoyl-CoA + Water <=> Coenzyme A + docosenoic acid (C22:1) + proton | cytosol | - | ECEC4439_RS12115 or ECEC4439_RS23475 | -

Genes: ECEC4439_RS18810, ECEC4439_RS19595, ECEC4439_RS18820, ECEC4439_RS19575, ECEC4439_RS18800, ECEC4439_RS11330, ECEC4439_RS17055, ECEC4439_RS03505, ECEC4439_RS11250, ECEC4439_RS14505, WP_000954308.1, ECEC4439_RS12115, ECEC4439_RS23475

Subsystem: Fatty acid synthesis